PWY-7288, PWY66-391, PWY-5136, PWY-561 in an organism or community that the file does not name
Subsystem of Generated from BioCyc Pathway/Genome Database (bernardnguyen/RetSynth), a genome-scale metabolic model of an organism or community that the file does not name. It holds 8 reactions and 3 genes.

1. RXN-11026-BUTYRYL-COA/OXYGEN-MOLECULE//CROTONYL-COA/HYDROGEN-PEROXIDE.60., EC 1.3.3.6
   butanoyl-CoA + oxygen → crotonyl-CoA + hydrogen peroxide  (CCO-CYTOSOL)
   Genes: (YGL205W) or (HS09732) or (HS08589)

2. RXN-11026-HEXANOYL-COA/OXYGEN-MOLECULE//CPD0-2121/HYDROGEN-PEROXIDE.58., EC 1.3.3.6
   hexanoyl-CoA + oxygen → trans-hex-2-enoyl-CoA + hydrogen peroxide  (CCO-CYTOSOL)
   Genes: (YGL205W) or (HS09732) or (HS08589)

3. RXN-11026-CPD-10267/OXYGEN-MOLECULE//T2-DECENOYL-COA/HYDROGEN-PEROXIDE.61., EC 1.3.3.6
   decanoyl-CoA + oxygen → trans-dec-2-enoyl-CoA + hydrogen peroxide  (CCO-CYTOSOL)
   Genes: (YGL205W) or (HS09732) or (HS08589)

4. RXN-11026-LAUROYLCOA-CPD/OXYGEN-MOLECULE//CPD-7222/HYDROGEN-PEROXIDE.59., EC 1.3.3.6
   lauroyl-CoA + oxygen → trans-dodec-2-enoyl-CoA + hydrogen peroxide  (CCO-CYTOSOL)
   Genes: (YGL205W) or (HS09732) or (HS08589)

5. RXN-11026-TETRADECANOYL-COA/OXYGEN-MOLECULE//CPD-15568/HYDROGEN-PEROXIDE.63., EC 1.3.3.6
   myristoyl-CoA + oxygen → 2-trans-tetradecenoyl-CoA + hydrogen peroxide  (CCO-CYTOSOL)
   Genes: (YGL205W) or (HS09732) or (HS08589)

6. RXN-11026-PALMITYL-COA/OXYGEN-MOLECULE//CPD0-2117/HYDROGEN-PEROXIDE.58., EC 1.3.3.6
   palmitoyl-CoA + oxygen → trans-hexadec-2-enoyl-CoA + hydrogen peroxide  (CCO-CYTOSOL)
   Genes: (YGL205W) or (HS09732) or (HS08589)

7. RXN-11026-STEAROYL-COA/OXYGEN-MOLECULE//CPD-10262/HYDROGEN-PEROXIDE.58., EC 1.3.3.6
   stearoyl-CoA + oxygen → trans-octadec-2-enoyl-CoA + hydrogen peroxide  (CCO-CYTOSOL)
   Genes: (YGL205W) or (HS09732) or (HS08589)

8. RXN-11026-POLYMER-INST-Saturated-Fatty-Acyl-CoA-C16-H32/OXYGEN-MOLECULE//POLYMER-INST-TRANS-D2-ENOYL-COA-C16-H32/HYDROGEN-PEROXIDE.121., EC 1.3.3.6
   POLYMER-INST-Saturated-Fatty-Acyl-CoA-C16-H32 + oxygen → POLYMER-INST-TRANS-D2-ENOYL-COA-C16-H32 + hydrogen peroxide  (CCO-CYTOSOL)
   Genes: (YGL205W) or (HS09732) or (HS08589)

Genes: YGL205W, HS09732, HS08589